The Consensus Genome-Scale Metabolic Model of Yeast (hongzhonglu/digital_cell_course): N-glycan biosynthesis
Organism: Saccharomyces cerevisiae S288C
15 reactions and 25 genes.

reaction | equation | compartment | EC | gene rule | PMID
r_0192: alpha 1,2-mannosyltransferase | beta-D-mannosyldiacetylchitobiosyldiphosphodolichol + GDP-alpha-D-mannose + H+ -> alpha-D-mannosyl-beta-D-mannosyldiacetylchitobiosyldiphosphodolichol + GDP | Golgi | 2.4.1.- | KTR4 [YBR199W] or KTR3 [YBR205W] or KRE2 [YDR483W] or YUR1 [YJL139C] or KTR2 [YKR061W] or KTR5 [YNL029C] or KTR1 [YOR099W] or KTR6 [YPL053C] | 14752117, 21623372, 8631921, 9020857
r_0228: beta-1,4 mannosyltransferase | GDP-alpha-D-mannose + N,N'-diacetylchitobiosyldiphosphodolichol -> beta-D-mannosyldiacetylchitobiosyldiphosphodolichol + GDP + H+ | cytoplasm | 2.4.1.142 | ALG1 [YBR110W] | 6368538
r_0360: dolichol kinase | CTP + dolichol + H+ -> CDP + dolichyl phosphate | cytoplasm | 2.7.1.108 | SEC59 [YMR013C] | -
r_0361: dolichyl-phosphate D-mannosyltransferase | dolichyl phosphate [cytoplasm] + GDP-alpha-D-mannose [cytoplasm] -> dolichyl D-mannosyl phosphate [endoplasmic reticulum] + GDP [cytoplasm] + H+ [cytoplasm] | several | 2.4.1.83 | DPM1 [YPR183W] | -
r_0362: dolichyl-phosphate-mannose--protein mannosyltransferase | dolichyl D-mannosyl phosphate -> dolichyl phosphate + mannan | endoplasmic reticulum | 2.4.1.109 | (PMT2 [YAL023C] and PMT1 [YDL095W]) or PMT5 [YDL093W] or PMT4 [YJR143C] or PMT3 [YOR321W] | -
r_4170: UDP-N-acetyl-D-glucosamine:dolichyl-phosphate N-acetyl-D-glucosamine phosphotransferase | dolichyl phosphate + UDP-N-acetyl-alpha-D-glucosamine <-> N-Acetyl-D-glucosaminyldiphosphodolichol + UMP | endoplasmic reticulum | 2.7.8.15 | ALG7 [YBR243C] | -
r_4250: Dolichyl-diphosphate phosphohydrolase | H+ + H2O + Dolichyl diphosphate <-> dolichyl phosphate + phosphate | endoplasmic reticulum | 3.6.1.43 | CAX4 [YGR036C] | -
r_4316: Dol-P-Man:Man(7)GlcNAc(2)-PP-Dol alpha-1,6-mannosyltransferase (EC 2.4.1.260) (Asparagine-linked glycosylation protein 12) (Dolichyl-P-Man:Man(7)GlcNAc(2)-PP-dolichyl-alpha-1,6-mannosyltransferase) (Extracellular mutant protein 39) (Mannosyltransferase ALG12) | dolichyl D-mannosyl phosphate + G10596 <-> dolichyl phosphate + G10597 | endoplasmic reticulum | 2.4.1.260 | ALG12 [YNR030W] | -
r_4320: dolichyl beta-D-glucosyl phosphate:D-Man-alpha-(1->2)-D-Man-alpha-(1->2)-D-Man-alpha-(1->3)-[D-Man-alpha-(1->2)-D-Man-alpha-(1->3)-[D-Man-alpha-(1->2)-D-Man-alpha-(1->6)]-D-Man-alpha-(1->6)]-D-Man-beta-(1->4)-D-GlcNAc-beta-(1->4)-D-GlcNAc-diphosphodolichol alpha-1,3-glucosyltransferase | H+ + Dolichyl beta-D-glucosyl phosphate + G00007 <-> dolichyl phosphate + G10598 | endoplasmic reticulum | 2.4.1.267 | ALG6 [YOR002W] | -
r_4321: dolichyl beta-D-glucosyl phosphate:D-Glc-alpha-(1->3)-D-Man-alpha-(1->2)-D-Man-alpha-(1->2)-D-Man-alpha-(1->3)-[D-Man-alpha-(1->2)-D-Man-alpha-(1->3)-[D-Man-alpha-(1->2)-D-Man-alpha-(1->6)]-D-Man-alpha-(1->6)]-D-Man-beta-(1->4)-D-GlcNAc-beta-(1->4)-D-GlcNAc-diphosphodolichol alpha-1,3-glucosyltransferase | H+ + Dolichyl beta-D-glucosyl phosphate + G10598 <-> dolichyl phosphate + G10599 | endoplasmic reticulum | 2.4.1.265 | ALG8 [YOR067C] | -
r_4328: UDPglucose:dolichyl-phosphate beta-D-glucosyltransferase | dolichyl phosphate + UDP-D-glucose <-> 2 H+ + UDP + Dolichyl beta-D-glucosyl phosphate | endoplasmic reticulum | 2.4.1.117 | ALG5 [YPL227C] | -
r_4241: Mannosyl-oligosaccharide glucosidase (EC 3.2.1.106) (Processing A-glucosidase I) (Glucosidase I) | H2O + G00009 <-> G00171 + D-glucose | endoplasmic reticulum | 3.2.1.106 | CWH41 [YGL027C] | -
r_4165: Glucosidase 2 subunit alpha (EC 3.2.1.84) (Alpha-glucosidase II subunit alpha) (Glucosidase II subunit alpha) (Reversal of TOR2 lethality protein 2) | H2O + G00171 <-> D-glucose + G00010 | endoplasmic reticulum | 3.2.1.84 | ROT2 [YBR229C] | -
r_4166: Glucosidase 2 subunit alpha (EC 3.2.1.84) (Alpha-glucosidase II subunit alpha) (Glucosidase II subunit alpha) (Reversal of TOR2 lethality protein 2) | H2O + G00010 <-> D-glucose + G00011 | endoplasmic reticulum | 3.2.1.84 | ROT2 [YBR229C] | -
r_4242: Initiation-specific alpha-1,6-mannosyltransferase (EC 2.4.1.232) (Outer chain elongation protein 1) | GDP-alpha-D-mannose + G10694 <-> H+ + GDP + G01813 | endoplasmic reticulum | 2.4.1.232 | OCH1 [YGL038C] | -